One subsystem of AGORA2 Arcobacter butzleri JV22, a genome-scale metabolic model of Arcobacter butzleri JV22, version 2.01: 11 reactions and 9 genes.

- apoprotein + Coenzyme A → acyl carrier protein + proton + adenosine 3,5-bismonophosphate(4-) in the cytosol. acyl-carrier protein synthase (EC 2.7.8.7), encoded by HMPREF9401_RS06195.
- 3-methyl-2-oxobutanoate + Water + 5,10-Methylenetetrahydrofolate → 2-Dehydropantoate + 5,6,7,8-Tetrahydrofolate in the cytosol. 3-methyl-2-oxobutanoate hydroxymethyltransferase (EC 2.1.2.11), encoded by 888827.3.441.peg.
- 2-Dehydropantoate + proton + Nicotinamide adenine dinucleotide phosphate - reduced → Nicotinamide adenine dinucleotide phosphate + (R)-Pantoate in the cytosol. 2-dehydropantoate 2-reductase (EC 1.1.1.169), encoded by 888827.3.1994.peg.
- beta-alanine + ATP + (R)-Pantoate → AMP + proton + (R)-Pantothenate + Diphosphate in the cytosol. pantothenate synthase (EC 6.3.2.1), encoded by 888827.3.1504.peg.
- ATP + (R)-Pantothenate → D-4-Phosphopantothenate + ADP + proton in the cytosol. Pantothenate Kinase (EC 2.7.1.33), encoded by 888827.3.1610_9.peg.
- D-4-Phosphopantothenate + ATP + L-cysteine → N-((R)-4-Phosphopantothenoyl)-L-cysteine + AMP + proton + Diphosphate in the cytosol. Phosphopantothenate-Cysteine Ligase (EC 6.3.2.-, 6.3.2.5), encoded by HMPREF9401_RS10090.
- N-((R)-4-Phosphopantothenoyl)-L-cysteine + proton → Carbon dioxide + Pantetheine 4-phosphate in the cytosol. Phosphopantothenoylcysteine Decarboxylase (EC 4.1.1.36), encoded by 888827.3.2058.peg.
- ATP + proton + Pantetheine 4-phosphate → Dephospho-CoA + Diphosphate in the cytosol. Phosphopantetheine Adenylyltransferase (Ec 2.7.7.3), encoded by 888827.3.567_15.peg.
- ATP + Dephospho-CoA → ADP + Coenzyme A + proton in the cytosol. Dephospho Coenzyme A Kinase (EC 2.7.1.24), encoded by 888827.3.1417_12.peg.
- ATP + pantetheine ⇌ ADP + proton + Pantetheine 4-phosphate in the cytosol. ATP:Pantothenate 4-Phosphotransferase (EC 2.7.1.33), encoded by 888827.3.1610_9.peg.
- D-4-Phosphopantothenate + CTP + L-cysteine → N-((R)-4-Phosphopantothenoyl)-L-cysteine + CMP + proton + Diphosphate in the cytosol. (R)-4-Phosphopantothenate:L-Cysteine Ligase Ec:6.3.2.5, encoded by 888827.3.2058.peg.

Subsystem: CoA synthesis